Threonine and Lysine Metabolism in an organism or community that the file does not name
Subsystem of lane122s000519_bin.2.s (franciscozorrilla/soil_auxo), a genome-scale metabolic model of an organism or community that the file does not name. It holds 10 reactions and 14 genes.
The model file names no subsystems; reactions are grouped by the subsystem or pathway that their identifiers have in BiGG, VMH, KEGG or MetaCyc, so a group may be only a fragment of its pathway.

reaction | equation | compartment | EC | gene rule | PMID
ASPK: Aspartate kinase | L-Aspartate + ATP ⇌ 4-Phospho-L-aspartate + ADP | cytosol | 2.7.2.4 | NODE_2_length_783444_cov_68_266427_61 or NODE_4_length_238119_cov_77_412310_30 or NODE_8_length_106862_cov_88_292288_31 | -
ASAD: Aspartate-semialdehyde dehydrogenase | L-Aspartate 4-semialdehyde + NADP+ + Phosphate ⇌ 4-Phospho-L-aspartate + H+ + NADPH | cytosol | 1.2.1.11 | NODE_2_length_783444_cov_68_266427_62 | -
DAPE: Diaminopimelate epimerase | LL-2,6-Diaminoheptanedioate ⇌ Meso-2,6-Diaminoheptanedioate | cytosol | 5.1.1.7 | NODE_1_length_853921_cov_84_003566_150 | -
DAPDC: Diaminopimelate decarboxylase | Meso-2,6-Diaminoheptanedioate + H+ → CO2 + L-Lysine | cytosol | 4.1.1.20 | NODE_3_length_725751_cov_64_567532_528 | -
LYSDC: Lysine decarboxylase | H+ + L-Lysine → 1,5-Diaminopentane + CO2 | cytosol | 4.1.1.18 | NODE_12_length_55288_cov_87_923475_56 | -
HSDy: Homoserine dehydrogenase (NADPH) | L-Homoserine + NADP+ ⇌ L-Aspartate 4-semialdehyde + H+ + NADPH | cytosol | 1.1.1.3 | NODE_1_length_853921_cov_84_003566_159 | -
DHDPS: Dihydrodipicolinate synthase | L-Aspartate 4-semialdehyde + Pyruvate → 2,3-Dihydrodipicolinate + 2 H2O + H+ | cytosol | - | NODE_2_length_783444_cov_68_266427_60 or NODE_5_length_205896_cov_86_053100_29 | -
DHDPRy: Dihydrodipicolinate reductase (NADPH) | 2,3-Dihydrodipicolinate + H+ + NADPH → NADP+ + 2,3,4,5-Tetrahydrodipicolinate | cytosol | 1.3.1.26 | NODE_3_length_725751_cov_64_567532_615 | -
HSK: Homoserine kinase | ATP + L-Homoserine → ADP + H+ + O-Phospho-L-homoserine | cytosol | 2.7.1.39 | NODE_1_length_853921_cov_84_003566_157 | -
THRS: Threonine synthase | H2O + O-Phospho-L-homoserine → Phosphate + L-Threonine | cytosol | 4.2.3.1 | NODE_10_length_88147_cov_54_209856_67 or NODE_1_length_853921_cov_84_003566_158 | -

Genes: NODE_2_length_783444_cov_68_266427_62, NODE_2_length_783444_cov_68_266427_61, NODE_4_length_238119_cov_77_412310_30, NODE_8_length_106862_cov_88_292288_31, NODE_3_length_725751_cov_64_567532_528, NODE_1_length_853921_cov_84_003566_150, NODE_3_length_725751_cov_64_567532_615, NODE_2_length_783444_cov_68_266427_60, NODE_5_length_205896_cov_86_053100_29, NODE_1_length_853921_cov_84_003566_159, NODE_1_length_853921_cov_84_003566_157, NODE_12_length_55288_cov_87_923475_56, NODE_10_length_88147_cov_54_209856_67, NODE_1_length_853921_cov_84_003566_158